A KEGG organism pathway
Organism: Gordonia sp. SMJS1 (Prokaryotes > Bacteria > Actinomycetota > Gordonia)
Projected from a reference pathway through KEGG orthologs, so not all of it need apply to this organism.
Only part of this genome's gene assignments is listed here.

[Reactions]
* dTDP-glucose => dTDP-4-oxo-6-deoxy-D-glucose. dTDP-glucose <=> dTDP-4-oxo-6-deoxy-D-glucose + H2O (R06513, EC 4.2.1.46). Catalysed by dTDP-glucose 4,6-dehydratase: rfbB (QAD21_02790).

Name of this pathway: Biosynthesis of vancomycin group antibiotics - Gordonia sp. SMJS1
KEGG pathway gos01055
Class: Metabolism > Metabolism of terpenoids and polyketides
